One subsystem of 1316412.3 (emmamglass/PATHGENN), a genome-scale metabolic model of Streptococcus sp. HSISS3: 21 reactions and 6 genes.
The model file names no subsystems; reactions are grouped by the subsystem or pathway that their identifiers have in BiGG, VMH, KEGG or MetaCyc, so a group may be only a fragment of its pathway.
Gene identifiers with a prefix, such as ene:ENT_01630, appear to be sequence matches in KEGG and can belong to other species.

- Chloral hydrate + NADH + H+ <=> Trichloroethanol + H2O + NAD in the cytosol. Trichloroethanol:NAD+ oxidoreductase (EC 1.1.1.1), encoded by ene:ENT_01630 or ste:STER_0949 or ssah:HSISS4_01053.
- 2,3-Epoxyaflatoxin B1 + GSH <=> Aflatoxin B1exo-8,9-epoxide-GSH in the cytosol. glutathione-S-transferase (EC 2.5.1.18), encoded by sjp:SJA_C1-19860 or sar:SAR0971.
- 2,2-Dichlorooxirane + GSH <=> 2-(S-Glutathionyl)acetyl chloride + H+ + Cl- in the cytosol. 1,1-Dichloroethylene-Epoxide:Glutathione S-(Chloroepoxyethyl)Transferase [2-(S-Glutathionyl)Acetyl-Chloride-Forming] (EC 2.5.1.18), encoded by sjp:SJA_C1-19860 or sar:SAR0971.
- TCE + GSH <=> DCVG + H+ + Cl- in the cytosol. Trichloroethene:Glutathione S-(1,2-Dichlorovinyl)Transferase (EC 2.5.1.18), encoded by sjp:SJA_C1-19860 or sar:SAR0971.
- GSH + 2-(S-Glutathionyl)acetyl chloride <=> 2-(S-Glutathionyl)acetyl glutathione + H+ + Cl- in the cytosol. 2-(S-Glutathionyl)Acetyl-Chloride:Glutathione 2-(S-Glutathionyl)Acetyltransferase (EC 2.5.1.18), encoded by sjp:SJA_C1-19860 or sar:SAR0971.
- Chloroacetyl chloride + GSH <=> S-(2-Chloroacetyl)glutathione + H+ + Cl- in the cytosol. Chloroacetyl-Chloride:Glutathione S-Chloroacetyltransferase (EC 2.5.1.18), encoded by sjp:SJA_C1-19860 or sar:SAR0971.
- 1-Nitronaphthalene-5,6-oxide + GSH <=> 1-Nitro-5-hydroxy-6-glutathionyl-5,6-dihydronaphthalene in the cytosol. 1-Nitro-5-Hydroxy-6-Glutathionyl-5,6-Dihydronaphthalene Glutathione-Lyase (Epoxide-Forming) (EC 2.5.1.18), encoded by sjp:SJA_C1-19860 or sar:SAR0971.
- 1-Nitronaphthalene-7,8-oxide + GSH <=> 1-Nitro-7-hydroxy-8-glutathionyl-7,8-dihydronaphthalene in the cytosol. 1-Nitro-7-Hydroxy-8-Glutathionyl-7,8-Dihydronaphthalene Glutathione-Lyase (Epoxide-Forming) (EC 2.5.1.18), encoded by sjp:SJA_C1-19860 or sar:SAR0971.
- Bromobenzene-2,3-oxide + GSH <=> 2,3-Dihydro-2-S-glutathionyl-3-hydroxy bromobenzene in the cytosol. 2,3-Dihydro-2-S-Glutathionyl-3-Hydroxy Bromobenzene Glutathione-Lyase (Epoxide-Forming) (EC 2.5.1.18), encoded by sjp:SJA_C1-19860 or sar:SAR0971.
- Benzo[a]pyrene-cis-7,8-dihydrodiol + GSH <=> 7,8-Dihydro-7-hydroxy-8-S-glutathionyl-benzo[a]pyrene + H2O in the cytosol. 7,8-dihydro-7-hydroxy-8-S-glutathionyl-benzo[a]pyrene hydrolase (EC 2.5.1.18), encoded by sjp:SJA_C1-19860 or sar:SAR0971.
- (1S,2R)-Naphthalene epoxide + GSH <=> (1S)-Hydroxy-(2S)-glutathionyl-1,2-dihydronaphthalene in the cytosol. (1S)-Hydroxy-(2S)-Glutathionyl-1,2-Dihydronaphthalene Glutathione-Lyase (Epoxide-Forming) (EC 2.5.1.18), encoded by sjp:SJA_C1-19860 or sar:SAR0971.
- 2,2-Dichloroacetaldehyde + GSH <=> S-(2,2-Dichloro-1-hydroxy)ethyl glutathione in the cytosol. S-(2,2-Dichloro-1-Hydroxy)Ethyl-Glutathione 2,2-Dichloroacetaldehyde-Lyase (Glutathione-Forming) (EC 2.5.1.18), encoded by sjp:SJA_C1-19860 or sar:SAR0971.
- Benzo[a]pyrene-4,5-oxide + GSH <=> 4,5-Dihydro-4-hydroxy-5-S-glutathionyl-benzo[a]pyrene in the cytosol. 4,5-Dihydro-4-Hydroxy-5-S-Glutathionyl-Benzo[A]Pyrene Glutathione-Lyase (Epoxide-Forming) (EC 2.5.1.18), encoded by sjp:SJA_C1-19860 or sar:SAR0971.
- 2-Bromoacetaldehyde + GSH <=> HBr + S-(Formylmethyl)glutathione + H+ in the cytosol. 2-Bromoacetaldehyde:Glutathione S-(Formylmethyl)Transferase (EC 2.5.1.18), encoded by sjp:SJA_C1-19860 or sar:SAR0971.
- 1,2-Dibromoethane + GSH <=> Glutathione episulfonium ion + H+ + 2 HBr in the cytosol. 1,2-Dibromoethane:Glutathione Ethylenetransferase (EC 2.5.1.18), encoded by sjp:SJA_C1-19860 or sar:SAR0971.
- GSH + (1S,2R)-Naphthalene epoxide <=> (1R)-Glutathionyl-(2R)-hydroxy-1,2-dihydronaphthalene in the cytosol. (1R)-Glutathionyl-(2R)-Hydroxy-1,2-Dihydronaphthalene Glutathione-Lyase (Epoxide-Forming) (EC 2.5.1.18), encoded by sjp:SJA_C1-19860 or sar:SAR0971.
- Bromobenzene-3,4-oxide + GSH <=> 3,4-Dihydro-3-hydroxy-4-S-glutathionyl bromobenzene in the cytosol. 3,4-Dihydro-3-Hydroxy-4-S-Glutathionyl Bromobenzene Glutathione-Lyase (Epoxide-Forming) (EC 2.5.1.18), encoded by sjp:SJA_C1-19860 or sar:SAR0971.
- GSH + 1-Nitronaphthalene-5,6-oxide <=> 1-Nitro-5-glutathionyl-6-hydroxy-5,6-dihydronaphthalene in the cytosol. 1-Nitro-5-Glutathionyl-6-Hydroxy-5,6-Dihydronaphthalene Glutathione-Lyase (Epoxide-Forming) (EC 2.5.1.18), encoded by sjp:SJA_C1-19860 or sar:SAR0971.
- (1R,2S)-Naphthalene epoxide + GSH <=> (1R)-Hydroxy-(2R)-glutathionyl-1,2-dihydronaphthalene in the cytosol. (1R)-Hydroxy-(2R)-Glutathionyl-1,2-Dihydronaphthalene Glutathione-Lyase (Epoxide-Forming) (EC 2.5.1.18), encoded by sjp:SJA_C1-19860 or sar:SAR0971.
- GSH + 1-Nitronaphthalene-7,8-oxide <=> 1-Nitro-7-glutathionyl-8-hydroxy-7,8-dihydronaphthalene in the cytosol. 1-Nitro-7-Glutathionyl-8-Hydroxy-7,8-Dihydronaphthalene Glutathione-Lyase (Epoxide-Forming) (EC 2.5.1.18), encoded by sjp:SJA_C1-19860 or sar:SAR0971.
- 1,2-Dihydronaphthalene-1,2-diol + NADP => 1,2-Naphthalenediol + NADPH + H+ in the cytosol. 1,2-Dihydronaphthalene-1,2-diol dehydrogenase (EC 1.3.1.20), encoded by pkb:B4V02_20495.

Genes: ene:ENT_01630, ste:STER_0949, ssah:HSISS4_01053, sjp:SJA_C1-19860, sar:SAR0971, pkb:B4V02_20495

Subsystem: Metabolism of xenobiotics by cytochrome P450